2-Oxocarboxylic acid metabolism - Bartonella clarridgeiae
KEGG pathway bcd01210
Organism: Bartonella clarridgeiae (Prokaryotes > Bacteria > Alphaproteobacteria > Bartonella)
Derived from the reference map by orthology, which does not show that the pathway is active here.
Class: Pathway map

Citrate cycle, first carbon oxidation, oxaloacetate => 2-oxoglutarate (module M00010, complete in this genome)
1. Oxaloacetate + Acetyl-CoA => Citrate. Citrate + CoA <=> Acetyl-CoA + H2O + Oxaloacetate (R00351, EC 2.3.3.1). Catalysed by citrate synthase: gltA (BARCL_0865).
2. Citrate => Isocitrate. Citrate <=> cis-Aconitate + H2O (R01325, EC 4.2.1.3). Catalysed by aconitate hydratase A / 2-methylisocitrate dehydratase: acnA (BARCL_0129). Then: Isocitrate <=> cis-Aconitate + H2O (R01900, EC 4.2.1.3). Catalysed by aconitate hydratase A / 2-methylisocitrate dehydratase: acnA. Alternatively: Citrate <=> Isocitrate (R01324, EC 4.2.1.3). Catalysed by aconitate hydratase A / 2-methylisocitrate dehydratase: acnA.
3. Isocitrate => 2-Oxoglutarate. Isocitrate + NADP+ <=> Oxalosuccinate + NADPH + H+ (R01899, EC 1.1.1.42). Catalysed by isocitrate dehydrogenase: icdA (BARCL_0663). Then: Oxalosuccinate <=> 2-Oxoglutarate + CO2 (R00268, EC 1.1.1.42). Catalysed by isocitrate dehydrogenase: icdA. Alternatively: Isocitrate + NADP+ <=> 2-Oxoglutarate + CO2 + NADPH + H+ (R00267, EC 1.1.1.42). Catalysed by isocitrate dehydrogenase: icdA.

Ornithine biosynthesis, glutamate => ornithine (module M00028, complete in this genome)
1. L-Glutamate => N-Acetyl-L-glutamate. Acetyl-CoA + L-Glutamate <=> CoA + N-Acetyl-L-glutamate (R00259, EC 2.3.1.1). Catalysed by glutamate N-acetyltransferase / amino-acid N-acetyltransferase: argJ (BARCL_1066).
2. N-Acetyl-L-glutamate => N-Acetyl-L-glutamate 5-phosphate. ATP + N-Acetyl-L-glutamate <=> ADP + N-Acetyl-L-glutamate 5-phosphate (R02649, EC 2.7.2.8). Catalysed by acetylglutamate kinase: argB (BARCL_0067).
3. N-Acetyl-L-glutamate 5-phosphate => N-Acetyl-L-glutamate 5-semialdehyde. N-Acetyl-L-glutamate 5-semialdehyde + Orthophosphate + NADP+ <=> N-Acetyl-L-glutamate 5-phosphate + NADPH + H+ (R03443, EC 1.2.1.38). Catalysed by N-acetyl-gamma-glutamyl-phosphate reductase: argC (BARCL_0829).
4. N-Acetyl-L-glutamate 5-semialdehyde => N-Acetylornithine. N-Acetylornithine + 2-Oxoglutarate <=> N-Acetyl-L-glutamate 5-semialdehyde + L-Glutamate (R02283, EC 2.6.1.11). Catalysed by acetylornithine/N-succinyldiaminopimelate aminotransferase: argD (BARCL_0121).
5. N-Acetylornithine => L-Ornithine. N-Acetylornithine + L-Glutamate <=> L-Ornithine + N-Acetyl-L-glutamate (R02282, EC 2.3.1.35). Catalysed by glutamate N-acetyltransferase / amino-acid N-acetyltransferase: argJ.

Valine/isoleucine biosynthesis, pyruvate => valine / 2-oxobutanoate => isoleucine (module M00019, partly present)
1. Pyruvate => (S)-2-Acetolactate. Reaction R00226. No gene is listed for this step.
2. (S)-2-Acetolactate <=> 3-Hydroxy-3-methyl-2-oxobutanoic acid (R05071, EC 1.1.1.86). Catalysed by ketol-acid reductoisomerase: ilvC (BARCL_0581).
3. 3-Hydroxy-3-methyl-2-oxobutanoic acid => (R)-2,3-Dihydroxy-3-methylbutanoate. (R)-2,3-Dihydroxy-3-methylbutanoate + NADP+ <=> 3-Hydroxy-3-methyl-2-oxobutanoic acid + NADPH + H+ (R04440, EC 1.1.1.86). Catalysed by ketol-acid reductoisomerase: ilvC.
  Alternative to steps 2-3: (S)-2-Acetolactate => (R)-2,3-Dihydroxy-3-methylbutanoate. (R)-2,3-Dihydroxy-3-methylbutanoate + NADP+ <=> (S)-2-Acetolactate + NADPH + H+ (R04439, EC 1.1.1.86). Catalysed by ketol-acid reductoisomerase: ilvC.
4. (R)-2,3-Dihydroxy-3-methylbutanoate => 3-Methyl-2-oxobutanoic acid. Reaction R04441. No gene is listed for this step.
5. 3-Methyl-2-oxobutanoic acid <=> L-Valine. L-Valine + 2-Oxoglutarate <=> 3-Methyl-2-oxobutanoic acid + L-Glutamate (R01214, EC 2.6.1.42). Catalysed by branched-chain amino acid aminotransferase: ilvE (BARCL_0668).
6. New starting compound: 2-Oxobutanoate => (S)-2-Aceto-2-hydroxybutanoate. Reaction R08648. No gene is listed for this step.
7. (S)-2-Aceto-2-hydroxybutanoate <=> (R)-3-Hydroxy-3-methyl-2-oxopentanoate (R05069, EC 1.1.1.86). Catalysed by ketol-acid reductoisomerase: ilvC.
8. (R)-3-Hydroxy-3-methyl-2-oxopentanoate => (R)-2,3-Dihydroxy-3-methylpentanoate. (R)-2,3-Dihydroxy-3-methylpentanoate + NADP+ <=> (R)-3-Hydroxy-3-methyl-2-oxopentanoate + NADPH + H+ (R05068, EC 1.1.1.86). Catalysed by ketol-acid reductoisomerase: ilvC.
9. (R)-2,3-Dihydroxy-3-methylpentanoate => (S)-3-Methyl-2-oxopentanoic acid. Reaction R05070. No gene is listed for this step.
10. (S)-3-Methyl-2-oxopentanoic acid <=> L-Isoleucine. L-Isoleucine + 2-Oxoglutarate <=> (S)-3-Methyl-2-oxopentanoic acid + L-Glutamate (R02199, EC 2.6.1.42). Catalysed by branched-chain amino acid aminotransferase: ilvE.

Further reactions
  L-Aspartate => 4-Phospho-L-aspartate. ATP + L-Aspartate <=> ADP + 4-Phospho-L-aspartate (R00480, EC 2.7.2.4). Catalysed by aspartate kinase: lysC (BARCL_1053).
  4-Phospho-L-aspartate => L-Aspartate 4-semialdehyde. L-Aspartate 4-semialdehyde + Orthophosphate + NADP+ <=> 4-Phospho-L-aspartate + NADPH + H+ (R02291, EC 1.2.1.11). Catalysed by aspartate-semialdehyde dehydrogenase: asd (BARCL_0502).
  Links 2-Oxoglutarate + L-Phenylalanine and L-Glutamate + Phenylpyruvate. L-Phenylalanine + 2-Oxoglutarate <=> Phenylpyruvate + L-Glutamate (R00694, EC 2.6.1.1). Catalysed by aspartate aminotransferase: aatA (BARCL_0344).
  Links 2-Oxoglutarate + L-Tyrosine and L-Glutamate + 3-(4-Hydroxyphenyl)pyruvate. L-Tyrosine + 2-Oxoglutarate <=> 3-(4-Hydroxyphenyl)pyruvate + L-Glutamate (R00734, EC 2.6.1.1). Catalysed by aspartate aminotransferase: aatA.
  2-Oxoglutarate => Succinyl-CoA. 2-Oxoglutarate + CoA + NAD+ <=> Succinyl-CoA + CO2 + NADH + H+ (R08549, EC 1.2.1.105). Catalysed by 2-oxoglutarate dehydrogenase E1 component: sucA (BARCL_1378); dihydrolipoyl dehydrogenase: lpdA (BARCL_0596), lpdA (BARCL_1376); 2-oxoglutarate dehydrogenase E2 component (dihydrolipoamide succinyltransferase): sucB (BARCL_1377).
  2-Oxoadipate => Glutaryl-CoA. 2-Oxoadipate + CoA + NAD+ <=> Glutaryl-CoA + CO2 + NADH + H+ (R01933, EC 1.2.1.-). Catalysed by dihydrolipoyl dehydrogenase: lpdA; 2-oxoglutarate dehydrogenase E2 component (dihydrolipoamide succinyltransferase): sucB.
  Pyruvate => Acetyl-CoA. Pyruvate + CoA + NAD+ <=> Acetyl-CoA + CO2 + NADH + H+ (R00209, EC 1.2.1.104). Catalysed by pyruvate dehydrogenase E1 component subunit alpha: pdhA (BARCL_0593); pyruvate dehydrogenase E1 component subunit beta: pdhB (BARCL_0594); dihydrolipoyl dehydrogenase: lpdA; pyruvate dehydrogenase E2 component (dihydrolipoyllysine-residue acetyltransferase): pdhC (BARCL_0595).
  3-Methyl-2-oxobutanoic acid => 2-Methylpropanoyl-CoA. 3-Methyl-2-oxobutanoic acid + CoA + NAD+ <=> 2-Methylpropanoyl-CoA + CO2 + NADH + H+ (R01210, EC 1.2.1.25). Catalysed by dihydrolipoyl dehydrogenase: lpdA.
  2-Oxobutanoate <=> (S)-2-Aminobutanoate. (S)-2-Aminobutanoate + 2-Oxoglutarate <=> 2-Oxobutanoate + L-Glutamate (R10991, EC 2.6.1.42). Catalysed by branched-chain amino acid aminotransferase: ilvE.
  (S)-3-Methyl-2-oxopentanoic acid => (S)-2-Methylbutanoyl-CoA. (S)-3-Methyl-2-oxopentanoic acid + CoA + NAD+ <=> (S)-2-Methylbutanoyl-CoA + CO2 + NADH + H+ (R03171, EC 1.2.1.25). Catalysed by dihydrolipoyl dehydrogenase: lpdA.
  Oxaloacetate <=> L-Aspartate. L-Aspartate + 2-Oxoglutarate <=> Oxaloacetate + L-Glutamate (R00355, EC 2.6.1.1). Catalysed by aspartate aminotransferase: aatA.
  4-Methyl-2-oxopentanoate <=> L-Leucine. L-Leucine + 2-Oxoglutarate <=> 4-Methyl-2-oxopentanoate + L-Glutamate (R01090, EC 2.6.1.42). Catalysed by branched-chain amino acid aminotransferase: ilvE.
  4-Methyl-2-oxopentanoate => 3-Methylbutanoyl-CoA. 4-Methyl-2-oxopentanoate + CoA + NAD+ <=> 3-Methylbutanoyl-CoA + CO2 + NADH + H+ (R01651, EC 1.2.1.25). Catalysed by dihydrolipoyl dehydrogenase: lpdA.
  Links 2-Oxo-5-methylthiopentanoic acid and Homomethionine. 2-Oxo-5-methylthiopentanoic acid + L-Amino acid <=> Homomethionine + 2-Oxo acid (R08622, EC 2.6.1.-). Catalysed by branched-chain amino acid aminotransferase: ilvE.
  Links 2-Oxo-6-methylthiohexanoic acid and Dihomomethionine. 2-Oxo-6-methylthiohexanoic acid + L-Amino acid <=> Dihomomethionine + 2-Oxo acid (R08626, EC 2.6.1.-). Catalysed by branched-chain amino acid aminotransferase: ilvE.

Modules complete in this genome
  Ornithine biosynthesis, glutamate => ornithine (M00028)
  Citrate cycle, first carbon oxidation, oxaloacetate => 2-oxoglutarate (M00010)
  Citrate cycle, second carbon oxidation, 2-oxoglutarate => oxaloacetate (M00011)
  Pyruvate oxidation, pyruvate => acetyl-CoA (M00307)
